AGORA2 Stenotrophomonas maltophilia AU12 09: Pyrimidine catabolism
Organism: Stenotrophomonas maltophilia AU12 09
17 reactions and 30 genes.

1. ATP:2-deoxy-5-hydroxymethylcytidine-5-diphosphate phosphotransferase (2DOHMC5DPT)
   2-Deoxy-5-hydroxymethylcytidine-5-diphosphate + ATP <=> 2-Deoxy-5-hydroxymethylcytidine-5-triphosphate + ADP  (cytosol)
   Genes: ndk

2. Cytosine Deaminase (CSND), EC 3.5.4.1
   cytosine + H2O + H+ => Ammonium + uracil  (cytosol)
   Genes: C405_RS04945 or WP_005417027.1 or C405_RS10435
   Rhea 20608; KEGG R00974; MetaNetX MNXR96927

3. Dihydropyrimidinase (5, 6-Dihydrouracil) (DHPM1), EC 3.5.2.2
   5,6-dihydrouracil + H2O => N-carbamoyl-beta-alaninate + H+  (cytosol)
   Genes: C405_RS20250 or C405_RS01440 or C405_RS09720 or C405_RS04505 or C405_RS07900 or C405_RS07190 or C405_RS00990 or C405_RS04245 or C405_RS06845 or C405_RS06140 or C405_RS15980 or C405_RS11900
   Rhea 16124; KEGG R02269; MetaNetX MNXR97432

4. DUTP Diphosphatase (DUTPDP), EC 3.6.1.-, 3.6.1.23, 3.6.1.9
   dUTP + H2O => dUMP + H+ + Diphosphate  (cytosol)
   Genes: (WP_005420510.1 or C405_RS02225) or (C405_RS01175 or WP_005420966.1)
   Rhea 10251; KEGG R02100; MetaNetX MNXR97822

5. 5-Nucleotidase (dUMP) (NTD1), EC 3.1.3.5, 3.1.3.89
   dUMP + H2O => Deoxyuridine + phosphate  (cytosol)
   Genes: (WP_005417414.1 or WP_005420167.1 or C405_RS09475) or C405_RS14845
   Rhea 29358; KEGG R02102; MetaNetX MNXR102028

6. 5-Methylcytosine aminohydrolase (MCSNAH1r), EC 3.5.4.1
   5-Methylcytosine + H2O + H+ => Ammonium + Thymine  (cytosol)
   Genes: C405_RS10435 or WP_005417027.1 or C405_RS04945
   MetaNetX MNXR83288

7. Thymidine Phosphorylase (TMDPP), EC 2.4.2.2, 2.4.2.4
   phosphate + Thymidine <=> 2-Deoxy-D-ribose 1-phosphate + Thymine  (cytosol)
   Genes: C405_RS05890 or C405_RS18545 or WP_032953949.1
   KEGG R01570; MetaNetX MNXR104887

8. 5, 6-Dihydrothymine:NAD+ Oxidoreductase (r0330), EC 1.3.1.1
   H+ + NADH + Thymine => 5,6-dihydrothymine + NAD+  (cytosol)
   Genes: WP_005416190.1
   KEGG R01414; MetaNetX MNXR105323

9. Dihydropyrimidinase (Dihydrothymine) (DHPM2), EC 3.5.2.2
   5,6-dihydrothymine + H2O => 3-Ureidoisobutyrate + H+  (cytosol)
   Genes: C405_RS04505 or C405_RS09720 or C405_RS20250 or C405_RS01440 or C405_RS11900 or C405_RS04245 or C405_RS06845 or C405_RS06140 or C405_RS15980 or C405_RS07900 or C405_RS00990 or C405_RS07190
   MetaNetX MNXR97433

10. 5-Nucleotidase (dCMP) (NTD3), EC 3.1.3.5, 3.1.3.89
   dCMP + H2O => Deoxycytidine + phosphate  (cytosol)
   Genes: WP_005420167.1 or C405_RS09475 or WP_005417414.1
   Rhea 29366; KEGG R01664; MetaNetX MNXR102033

11. Deoxycytidine Deaminase (DCYTD), EC 3.5.4.5
   Deoxycytidine + H2O + H+ => Deoxyuridine + Ammonium  (cytosol)
   Genes: C405_RS13680
   Rhea 13436; KEGG R02485; MetaNetX MNXR97207

12. 5-Nucleotidase (CMP) (NTD4), EC 3.1.3.5, 3.1.3.91
   CMP + H2O => Cytidine + phosphate  (cytosol)
   Genes: WP_005417414.1 or C405_RS09475 or WP_005420167.1
   Rhea 29370; KEGG R00511; MetaNetX MNXR102034

13. Cytidine Deaminase (CYTD), EC 3.5.4.5
   Cytidine + H2O + H+ => Ammonium + Uridine  (cytosol)
   Genes: C405_RS13680
   Rhea 16072; KEGG R01878; MetaNetX MNXR97039

14. 5-Nucleotidase (dTMP) (NTD5), EC 3.1.3.35, 3.1.3.5, 3.1.3.89
   dTMP + H2O => phosphate + Thymidine  (cytosol)
   Genes: WP_005417414.1 or WP_005420167.1 or C405_RS09475
   Rhea 11083; KEGG R01569; MetaNetX MNXR102035

15. P1,P4-Bis(5-nucleosyl)-tetraphosphate nucleotidohydrolase (UP4GH), EC 3.6.1.17
   H2O + P1,P4-Bis(5-uridyl) tetraphosphate; UppppU <=> 2 H+ + UMP + UTP  (cytosol)
   Genes: C405_RS17700
   MetaNetX MNXR73713

16. 5-Nucleotidase (UMP) (NTD2), EC 3.1.3.5
   H2O + UMP => phosphate + Uridine  (cytosol)
   Genes: WP_005420167.1 or C405_RS09475 or WP_005417414.1
   Rhea 29362; KEGG R00963; MetaNetX MNXR102032

17. 5, 6-Dihydrouracil:NAD+ Oxidoreductase (r0236), EC 1.3.1.1
   5,6-dihydrouracil + NAD+ => H+ + NADH + uracil  (cytosol)
   Genes: WP_005416190.1
   MetaNetX MNXR5810